agita_genomic (mishakula-group/Dechloromonas_agitata_GSM): ubiquinol-7 biosynthesis (eukaryotic)
Organism: an organism or community that the file does not name
7 reactions and 2 genes.

reaction | equation | compartment | EC | gene rule | PMID
3DH5HPBMTm: S-adenosyl-L-methionine:3-hexaprenyl-4,5-dihydroxylate O-methyltransferase | S-Adenosyl-L-methionine-c0 + 3-Hexaprenyl-4,5-dihydroxybenzoate-c0 <-> H+-c0 + S-Adenosyl-homocysteine-c0 + 3-Hexaprenyl-4-hydroxy-5-methoxybenzoate-c0 | cytosol | 2.1.1.114 | NZ_KI912532_1_3338624_3339340 | -
rxn05003_c0: S-adenosyl-L-methionine:2-nonaprenyl-3-methyl-5-hydroxy-6-methoxy-1,4-benzoquinone 3-O-methyltransferase | S-Adenosyl-L-methionine-c0 + 3-Demethylubiquinone-9 <-> S-Adenosyl-homocysteine-c0 + Ubiquinone-9 | cytosol | 2.1.1.64 | NZ_KI912532_1_3338645_3339340 | -
DMQMT: 5-demethylubiquinone-8 methyltransferase | S-Adenosyl-L-methionine-c0 + 2-Octaprenyl-3-methyl-5-hydroxy-6-methoxy-1,4-benzoquinol-c0 <-> H+-c0 + S-Adenosyl-homocysteine-c0 + Ubiquinol-8-c0 | cytosol | 2.1.1.64 | NZ_KI912532_1_3338645_3339340 | -
rxn11946_c0: 3-demethylubiquinone-9 3-o-methyltransferase | S-Adenosyl-L-methionine-c0 + 2-Octaprenyl-3-methyl-5-hydroxy-6-methoxy-1,4-benzoquinone <-> H+-c0 + S-Adenosyl-homocysteine-c0 + Ubiquinone-8-c0 | cytosol | 2.1.1.64 | NZ_KI912532_1_3338645_3339340 | -
rxn13186_c0: S-adenosyl-L-methionine:2-hexaprenyl-3-methyl-5-hydroxy-6-methoxy-1,4-benzoquinone 3-O-methyltransferase | S-Adenosyl-L-methionine-c0 + 2-Hexaprenyl-3-methyl-5-hydroxy-6-methoxy-1,4-benzoquinone <-> S-Adenosyl-homocysteine-c0 + Ubiquinone-6-c0 | cytosol | 2.1.1.114 | NZ_KI912532_1_3338624_3339340 | -
rxn14042_c0: S-adenosyl-L-methionine:3-Polyprenyl-4,5-dihydroxylate5-O-methyltransferase | S-Adenosyl-L-methionine-c0 + 3-Polyprenyl-4,5-dihydroxybenzoate <-> H+-c0 + S-Adenosyl-homocysteine-c0 + 3-Polyprenyl-4-hydroxy-5-methoxybenzoate | cytosol | 2.1.1.114 | NZ_KI912532_1_3338624_3339340 | -
rxn15785_c0: R08781 | S-Adenosyl-L-methionine-c0 + 2-Polyprenyl-3-methyl-5-hydroxy-6-methoxy-1,4-benzoquinone <-> H+-c0 + S-Adenosyl-homocysteine-c0 + Q | cytosol | 2.1.1.64 | NZ_KI912532_1_3338645_3339340 | -

Genes: NZ_KI912532_1_3338624_3339340, NZ_KI912532_1_3338645_3339340